Metabolic pathways - Sphingomonas qomolangmaensis (part 7 of 7)
KEGG pathway sqo01100
Organism: Sphingomonas qomolangmaensis (Prokaryotes > Bacteria > Alphaproteobacteria > Sphingomonas)
Genes are placed on KEGG's reference pathway by orthology. The organism may not use every step.

## Further reactions
3-Methoxytyramine <=> 3-Methoxy-4-hydroxyphenylacetaldehyde. 3-Methoxytyramine + H2O + Oxygen <=> 3-Methoxy-4-hydroxyphenylacetaldehyde + Hydrogen peroxide + Ammonia (R04890, EC 1.4.3.4). Catalysed by monoamine oxidase: NMP03_03745.
Propanoate <=> Propanoyl-CoA. ATP + Propanoate + CoA <=> AMP + Diphosphate + Propanoyl-CoA (R00925, EC 6.2.1.1). Catalysed by acetyl-CoA synthetase: acs.
myo-Inositol 4-phosphate <=> myo-Inositol. myo-Inositol 4-phosphate + H2O <=> myo-Inositol + Orthophosphate (R01186, EC 3.1.3.25). Catalysed by myo-inositol-1(or 4)-monophosphatase: NMP03_03415, NMP03_11155.
Agmatine <=> N-Carbamoylputrescine. Agmatine + H2O <=> N-Carbamoylputrescine + Ammonia (R01416, EC 3.5.3.12). Catalysed by agmatine deiminase: NMP03_13235.
N-Carbamoylputrescine <=> Putrescine. N-Carbamoylputrescine + H2O <=> Putrescine + CO2 + Ammonia (R01152, EC 3.5.1.53). Catalysed by N-carbamoylputrescine amidase: aguB (NMP03_13230).
4-Aminobutyraldehyde <=> 4-Aminobutanoate. 4-Aminobutyraldehyde + NADP+ + H2O <=> 4-Aminobutanoate + NADPH + H+ (R01986, EC 1.2.1.3). Catalysed by aldehyde dehydrogenase (NAD+): NMP03_09505.
4-Aminobutyraldehyde <=> 4-Aminobutanoate. 4-Aminobutyraldehyde + NAD+ + H2O <=> 4-Aminobutanoate + NADH + H+ (R02549, EC 1.2.1.3). Catalysed by aldehyde dehydrogenase (NAD+): NMP03_09505.
Carboxyspermidine <=> Spermidine. Carboxyspermidine <=> Spermidine + CO2 (R09081, EC 4.1.1.96). Catalysed by carboxynorspermidine decarboxylase: NMP03_03155.
Agmatine <=> N1-[(S)-3-amino-3-carboxypropyl]agmatine. N1-[(S)-3-amino-3-carboxypropyl]agmatine + NADP+ + H2O <=> Agmatine + L-Aspartate 4-semialdehyde + NADPH + H+ (R13291, EC 1.5.1.55). Catalysed by carboxyaminopropylagmatine dehydrogenase: NMP03_03150.
L-Noradrenaline <=> 3,4-Dihydroxymandelaldehyde. L-Noradrenaline + H2O + Oxygen <=> 3,4-Dihydroxymandelaldehyde + Ammonia + Hydrogen peroxide (R02532, EC 1.4.3.4). Catalysed by monoamine oxidase: NMP03_03745.
3,4-Dihydroxymandelaldehyde <=> L-Adrenaline. L-Adrenaline + H2O + Oxygen <=> 3,4-Dihydroxymandelaldehyde + Methylamine + Hydrogen peroxide (R02919, EC 1.4.3.4). Catalysed by monoamine oxidase: NMP03_03745.
L-Metanephrine <=> 3-Methoxy-4-hydroxyphenylglycolaldehyde. L-Metanephrine + H2O + Oxygen <=> 3-Methoxy-4-hydroxyphenylglycolaldehyde + Hydrogen peroxide + Methylamine (R04894, EC 1.4.3.4). Catalysed by monoamine oxidase: NMP03_03745.
3,4-Dihydroxymandelaldehyde <=> 3,4-Dihydroxyphenylethyleneglycol. 3,4-Dihydroxyphenylethyleneglycol + NAD+ <=> 3,4-Dihydroxymandelaldehyde + NADH + H+ (R04880, EC 1.1.1.1). Catalysed by S-(hydroxymethyl)glutathione dehydrogenase / alcohol dehydrogenase: NMP03_04875, NMP03_05920.
L-Normetanephrine <=> 3-Methoxy-4-hydroxyphenylglycolaldehyde. L-Normetanephrine + H2O + Oxygen <=> 3-Methoxy-4-hydroxyphenylglycolaldehyde + Ammonia + Hydrogen peroxide (R04893, EC 1.4.3.4). Catalysed by monoamine oxidase: NMP03_03745.
L-Glutamate 5-semialdehyde <=> L-Glutamate. L-Glutamate 5-semialdehyde + NAD+ + H2O <=> L-Glutamate + NADH + H+ (R00245, EC 1.2.1.88). Catalysed by RHH-type transcriptional regulator, proline utilization regulon repressor / proline dehydrogenase / delta 1-pyrroline-5-carboxylate dehydrogenase: putA.
3'-Phosphoadenylyl sulfate <=> Adenylyl sulfate. 3'-Phosphoadenylyl sulfate + H2O <=> Adenylyl sulfate + Orthophosphate (R00508, EC 3.1.3.7). Catalysed by 3'(2'), 5'-bisphosphate nucleotidase: NMP03_01820.
D-Galactose <=> D-Galactono-1,4-lactone. D-Galactose + NAD+ <=> D-Galactono-1,4-lactone + NADH + H+ (R01094, EC 1.1.1.48). Catalysed by D-galactose 1-dehydrogenase: NMP03_05940.
D-Galactose <=> D-Galactono-1,4-lactone. D-Galactose + NADP+ <=> D-Galactono-1,4-lactone + NADPH + H+ (R01097, EC 1.1.1.48). Catalysed by D-galactose 1-dehydrogenase: NMP03_05940.
Arabinan <=> L-Arabinose. Arabinan + H2O <=> Arabinan + L-Arabinose (R01762, EC 3.2.1.55). Catalysed by alpha-L-arabinofuranosidase: NMP03_02860.
Lactose <=> alpha-D-Glucose + D-Galactose. Lactose + H2O <=> alpha-D-Glucose + D-Galactose (R01678, EC 3.2.1.23). Catalysed by beta-galactosidase: NMP03_08150.
sn-Glycerol 3-phosphate <=> Glycerone phosphate. sn-Glycerol 3-phosphate + NAD+ <=> Glycerone phosphate + NADH + H+ (R00842, EC 1.1.1.94). Catalysed by glycerol-3-phosphate dehydrogenase (NAD(P)+): NMP03_12480.
sn-Glycerol 3-phosphate <=> Glycerone phosphate. sn-Glycerol 3-phosphate + NADP+ <=> Glycerone phosphate + NADPH + H+ (R00844, EC 1.1.1.94). Catalysed by glycerol-3-phosphate dehydrogenase (NAD(P)+): NMP03_12480.
sn-Glycerol 3-phosphate <=> Glycerol. ATP + Glycerol <=> ADP + sn-Glycerol 3-phosphate (R00847, EC 2.7.1.30). Catalysed by glycerol kinase: NMP03_04790.
sn-Glycerol 3-phosphate <=> 1-Acyl-sn-glycerol 3-phosphate. Acyl phosphate + sn-Glycerol 3-phosphate <=> 1-Acyl-sn-glycerol 3-phosphate + Orthophosphate (R12241, EC 2.3.1.275). Catalysed by acyl phosphate:glycerol-3-phosphate acyltransferase: plsY (NMP03_13320).
CDP-diacylglycerol <=> Phosphatidylglycerophosphate. CDP-diacylglycerol + sn-Glycerol 3-phosphate <=> CMP + Phosphatidylglycerophosphate (R01801, EC 2.7.8.5). Catalysed by CDP-diacylglycerol---glycerol-3-phosphate 3-phosphatidyltransferase: pgsA (NMP03_06935).
D-Glucose 6-phosphate <=> D-Fructose 6-phosphate (R00771, EC 5.3.1.9). Catalysed by glucose-6-phosphate isomerase: pgi.
Lactosylceramide <=> Glucosylceramide. Lactosylceramide + H2O <=> Glucosylceramide + D-Galactose (R03355, EC 3.2.1.23). Catalysed by beta-galactosidase: NMP03_08150.
Glutathione <=> Cys-Gly. Glutathione + H2O <=> Cys-Gly + L-Glutamate (R00494, EC 3.4.19.13). Catalysed by gamma-glutamyltranspeptidase / glutathione hydrolase: NMP03_00090.
Cys-Gly <=> Glycine + L-Cysteine. Cys-Gly + H2O <=> L-Cysteine + Glycine (R00899, EC 3.4.11.1, 3.4.11.2). Catalysed by leucyl aminopeptidase: NMP03_04500, NMP03_04960; aminopeptidase N: pepN (NMP03_10245).
Glutathione <=> (5-L-Glutamyl)-L-amino acid. Glutathione + L-Amino acid <=> Cys-Gly + (5-L-Glutamyl)-L-amino acid (R01262, EC 2.3.2.2). Catalysed by gamma-glutamyltranspeptidase / glutathione hydrolase: NMP03_00090.
Glutathione <=> R-S-Glutathione. RX + Glutathione <=> Halide + R-S-Glutathione (R03522, EC 2.5.1.18). Catalysed by glutathione S-transferase: NMP03_01240, NMP03_02030, NMP03_04730, NMP03_11040, NMP03_15770.
R-S-Glutathione <=> R-S-Cysteinylglycine. R-S-Glutathione + H2O <=> R-S-Cysteinylglycine + L-Glutamate (R03916, EC 2.3.2.2). Catalysed by gamma-glutamyltranspeptidase / glutathione hydrolase: NMP03_00090.
R-S-Cysteinylglycine <=> S-Substituted L-cysteine. R-S-Cysteinylglycine + H2O <=> S-Substituted L-cysteine + Glycine (R04951, EC 3.4.11.1, 3.4.11.2). Catalysed by leucyl aminopeptidase: NMP03_04500, NMP03_04960; aminopeptidase N: pepN.
Glutathione disulfide <=> Glutathione. 2 Glutathione + NADP+ <=> Glutathione disulfide + NADPH + H+ (R00115, EC 1.8.1.7). Catalysed by glutathione reductase (NADPH): gorA (NMP03_14855).
Glutathione disulfide <=> Glutathione. Hydrogen peroxide + 2 Glutathione <=> Glutathione disulfide + 2 H2O (R00274, EC 1.11.1.9). Catalysed by glutathione peroxidase: NMP03_04090.
Glutathione disulfide <=> Glutathione. 2 Glutathione + ROOH <=> Glutathione disulfide + H2O + ROH (R12578, EC 1.11.1.27). Catalysed by glutaredoxin/glutathione-dependent peroxiredoxin: NMP03_05200.
L-Fucose <=> L-Fucono-1,5-lactone. L-Fucose + NAD+ <=> L-Fucono-1,5-lactone + NADH + H+ (R08926, EC 1.1.1.122). Catalysed by D-threo-aldose 1-dehydrogenase: NMP03_13040.
Nitroalkane <=> Nitrite. Ethylnitronate + Oxygen + Reduced FMN <=> Acetaldehyde + Nitrite + FMN + H2O (R00025, EC 1.13.12.16). Catalysed by nitronate monooxygenase: NMP03_03720.
4-Hydroxy-2-oxoglutarate <=> Glyoxylate. 4-Hydroxy-2-oxoglutarate <=> Pyruvate + Glyoxylate (R00470, EC 4.1.3.42). Catalysed by 2-dehydro-3-deoxyphosphogluconate aldolase / (4S)-4-hydroxy-2-oxoglutarate aldolase: eda.
L-Asparagine <=> L-Aspartate. L-Asparagine + H2O <=> L-Aspartate + Ammonia (R00485, EC 3.5.1.1). Catalysed by L-asparaginase / beta-aspartyl-peptidase: NMP03_11270.
L-Asparagine <=> L-Aspartate. ATP + L-Aspartate + L-Glutamine + H2O <=> AMP + Diphosphate + L-Asparagine + L-Glutamate (R00578, EC 6.3.5.4). Catalysed by asparagine synthase (glutamine-hydrolysing): NMP03_03140, asnB (NMP03_15045).
ITP <=> IMP. ITP + H2O <=> IMP + Diphosphate (R00720, EC 3.6.1.66). Catalysed by XTP/dITP diphosphohydrolase: rdgB; nucleoside triphosphate diphosphatase: mazG.
ITP <=> IDP. ATP + IDP <=> ADP + ITP (R00722, EC 2.7.4.6). Catalysed by nucleoside-diphosphate kinase: ndk.
Ethanol <=> Acetaldehyde. Ethanol + NADP+ <=> Acetaldehyde + NADPH + H+ (R00746, EC 1.1.1.2). Catalysed by alcohol dehydrogenase (NADP+): NMP03_09645.
Ethanol <=> Acetaldehyde. Ethanol + NAD+ <=> Acetaldehyde + NADH + H+ (R00754, EC 1.1.1.1). Catalysed by S-(hydroxymethyl)glutathione dehydrogenase / alcohol dehydrogenase: NMP03_04875, NMP03_05920.
Dolichyl phosphate D-mannose <=> GDP-mannose + Dolichyl phosphate. GDP-mannose + Dolichyl phosphate <=> GDP + Dolichyl phosphate D-mannose (R01009, EC 2.4.1.83). Catalysed by dolichol-phosphate mannosyltransferase: NMP03_00815.
ADP-ribose <=> D-Ribose 5-phosphate. ADP-ribose + H2O <=> AMP + D-Ribose 5-phosphate (R01054, EC 3.6.1.13, 3.6.1.-). Catalysed by ADP-ribose diphosphatase: NMP03_12950.
Acyl-[acyl-carrier protein] <=> trans-2,3-Dehydroacyl-[acyl-carrier protein]. Acyl-[acyl-carrier protein] + NADP+ <=> trans-2,3-Dehydroacyl-[acyl-carrier protein] + NADPH + H+ (R01404, EC 1.3.1.10). Catalysed by enoyl-[acyl-carrier protein] reductase I: fabI.
1,4-beta-D-Xylan <=> D-Xylose. D-Xylose + 1,4-beta-D-Xylan <=> 1,4-beta-D-Xylan + H2O (R01433, EC 3.2.1.37). Catalysed by xylan 1,4-beta-xylosidase: NMP03_02480, NMP03_08135, NMP03_08170.
D-Xylose <=> D-Xylonolactone. D-Xylose + NAD+ <=> D-Xylonolactone + NADH + H+ (R01429, EC 1.1.1.175). Catalysed by D-xylose 1-dehydrogenase: NMP03_08210.
D-Xylonolactone <=> D-Xylonate. D-Xylonolactone + H2O <=> D-Xylonate (R02427, EC 3.1.1.110). Catalysed by xylono-1,5-lactonase: NMP03_08205.
D-Xylonate <=> 2-Dehydro-3-deoxy-D-xylonate. D-Xylonate <=> 2-Dehydro-3-deoxy-D-xylonate + H2O (R02429, EC 4.2.1.82). Catalysed by xylonate dehydratase: NMP03_02880, NMP03_08195.
D-Xylose <=> D-Xylulose (R01432, EC 5.3.1.5). Catalysed by xylose isomerase: xylA.
Cob(I)alamin <=> Cobamide coenzyme. ATP + Cob(I)alamin <=> Triphosphate + Cobamide coenzyme (R01492, EC 2.5.1.17). Catalysed by cob(I)alamin adenosyltransferase: NMP03_10190; cob(I)alamin adenosyltransferase: cobO.
Deoxycytidine <=> dCMP. dCMP + H2O <=> Deoxycytidine + Orthophosphate (R01664, EC 3.1.3.5). Catalysed by 5'/3'-nucleotidase: surE.
Pyridoxal <=> Pyridoxamine. Pyridoxamine + H2O + Oxygen <=> Pyridoxal + Ammonia + Hydrogen peroxide (R01710, EC 1.4.3.5). Catalysed by pyridoxamine 5'-phosphate oxidase: pdxH.
Pyridoxal <=> Pyridoxine. Pyridoxine + Oxygen <=> Pyridoxal + Hydrogen peroxide (R01711, EC 1.4.3.5). Catalysed by pyridoxamine 5'-phosphate oxidase: pdxH.
(R)-S-Lactoylglutathione <=> (R)-Lactate. (R)-S-Lactoylglutathione + H2O <=> Glutathione + (R)-Lactate (R01736, EC 3.1.2.6). Catalysed by hydroxyacylglutathione hydrolase: gloB (NMP03_10525), NMP03_12305.
2-Keto-D-gluconic acid <=> D-Gluconic acid. D-Gluconic acid + FAD <=> 2-Keto-D-gluconic acid + FADH2 (R01741, EC 1.1.99.3). Catalysed by gluconate 2-dehydrogenase alpha chain: NMP03_02565.
O-Acetyl-L-homoserine <=> L-Homoserine. Acetyl-CoA + L-Homoserine <=> CoA + O-Acetyl-L-homoserine (R01776, EC 2.3.1.31). Catalysed by homoserine O-acetyltransferase/O-succinyltransferase: NMP03_13630.
Imidazole-4-acetaldehyde <=> Imidazole-4-acetate. Imidazole-4-acetaldehyde + NAD+ + H2O <=> Imidazole-4-acetate + NADH + H+ (R04065, EC 1.2.1.3). Catalysed by aldehyde dehydrogenase (NAD+): NMP03_09505.
N-Methylhistamine <=> Methylimidazole acetaldehyde. N-Methylhistamine + H2O + Oxygen <=> Methylimidazole acetaldehyde + Ammonia + Hydrogen peroxide (R04674, EC 1.4.3.4). Catalysed by monoamine oxidase: NMP03_03745.
Nicotinamide-beta-riboside <=> Nicotinamide D-ribonucleotide. Nicotinamide D-ribonucleotide + H2O <=> Nicotinamide-beta-riboside + Orthophosphate (R02323, EC 3.1.3.5). Catalysed by 5'/3'-nucleotidase: surE.
Nicotinamide D-ribonucleotide <=> NAD+. NAD+ + H2O <=> AMP + Nicotinamide D-ribonucleotide (R00103, EC 3.6.1.22, 3.6.1.9). Catalysed by NAD+ diphosphatase: nudC; nucleoside triphosphate diphosphatase: mazG.
Nicotinamide D-ribonucleotide <=> NAD+. ATP + Nicotinamide D-ribonucleotide <=> Diphosphate + NAD+ (R00137, EC 2.7.7.18). Catalysed by nicotinate-nucleotide adenylyltransferase: NMP03_11805.
Nicotinamide D-ribonucleotide <=> Nicotinate D-ribonucleotide. Nicotinamide D-ribonucleotide + H2O <=> Nicotinate D-ribonucleotide + Ammonia (R02322, EC 3.5.1.42). Catalysed by nicotinamide-nucleotide amidase: NMP03_04415.
Deoxycytidine <=> Deoxyuridine. Deoxycytidine + H2O <=> Deoxyuridine + Ammonia (R02485, EC 3.5.4.5). Catalysed by cytidine deaminase: NMP03_00490.
Deoxyuridine <=> dUMP. ATP + Deoxyuridine <=> ADP + dUMP (R02099, EC 2.7.1.21). Catalysed by thymidine kinase: NMP03_12900.
Deoxyuridine <=> dUMP. dUMP + H2O <=> Deoxyuridine + Orthophosphate (R02102, EC 3.1.3.5). Catalysed by 5'/3'-nucleotidase: surE.
(R)-S-Lactoylglutathione <=> Methylglyoxal. (R)-S-Lactoylglutathione <=> Glutathione + Methylglyoxal (R02530, EC 4.4.1.5). Catalysed by lactoylglutathione lyase: NMP03_10530.
beta-D-Fructose 6-phosphate <=> alpha-D-Glucose 6-phosphate. alpha-D-Glucose 6-phosphate <=> beta-D-Fructose 6-phosphate (R02740, EC 5.3.1.9). Catalysed by glucose-6-phosphate isomerase: pgi.
3-Oxoacyl-[acyl-carrier protein] <=> (3R)-3-Hydroxyacyl-[acyl-carrier protein]. (3R)-3-Hydroxyacyl-[acyl-carrier protein] + NADP+ <=> 3-Oxoacyl-[acyl-carrier protein] + NADPH + H+ (R02767, EC 1.1.1.100). Catalysed by 3-oxoacyl-[acyl-carrier protein] reductase: fabG, NMP03_16055.
(3R)-3-Hydroxyacyl-[acyl-carrier protein] <=> trans-2,3-Dehydroacyl-[acyl-carrier protein]. (3R)-3-Hydroxyacyl-[acyl-carrier protein] <=> trans-2,3-Dehydroacyl-[acyl-carrier protein] + H2O (R10208, EC 4.2.1.59). Catalysed by 3-hydroxyacyl-[acyl-carrier-protein] dehydratase: fabZ.
UDP-N-acetylmuramoyl-L-alanine <=> UDP-N-acetylmuramoyl-L-alanyl-D-glutamate. ATP + UDP-N-acetylmuramoyl-L-alanine + D-Glutamate <=> ADP + Orthophosphate + UDP-N-acetylmuramoyl-L-alanyl-D-glutamate (R02783, EC 6.3.2.9). Catalysed by UDP-N-acetylmuramoylalanine--D-glutamate ligase: murD (NMP03_00665).
UDP-N-acetylmuramoyl-L-alanyl-gamma-D-glutamyl-L-lysine <=> UDPMurNAc(oyl-L-Ala-D-gamma-Glu-L-Lys-D-Ala-D-Ala). ATP + UDP-N-acetylmuramoyl-L-alanyl-gamma-D-glutamyl-L-lysine + D-Alanyl-D-alanine <=> ADP + Orthophosphate + UDPMurNAc(oyl-L-Ala-D-gamma-Glu-L-Lys-D-Ala-D-Ala) (R04573, EC 6.3.2.10). Catalysed by UDP-N-acetylmuramoyl-tripeptide--D-alanyl-D-alanine ligase: murF.
UDPMurNAc(oyl-L-Ala-D-gamma-Glu-L-Lys-D-Ala-D-Ala) <=> MurAc(oyl-L-Ala-D-gamma-Glu-L-Lys-D-Ala-D-Ala)-diphospho-undecaprenol. UDPMurNAc(oyl-L-Ala-D-gamma-Glu-L-Lys-D-Ala-D-Ala) + di-trans,poly-cis-Undecaprenyl phosphate <=> UMP + MurAc(oyl-L-Ala-D-gamma-Glu-L-Lys-D-Ala-D-Ala)-diphospho-undecaprenol (R05629, EC 2.7.8.13). Catalysed by phospho-N-acetylmuramoyl-pentapeptide-transferase: mraY.
MurAc(oyl-L-Ala-D-gamma-Glu-L-Lys-D-Ala-D-Ala)-diphospho-undecaprenol <=> Undecaprenyl-diphospho-N-acetylmuramoyl-(N-acetylglucosamine)-L-alanyl-gamma-D-glutamyl-L-lysyl-D-alanyl-D-alanine. MurAc(oyl-L-Ala-D-gamma-Glu-L-Lys-D-Ala-D-Ala)-diphospho-undecaprenol + UDP-N-acetyl-alpha-D-glucosamine <=> Undecaprenyl-diphospho-N-acetylmuramoyl-(N-acetylglucosamine)-L-alanyl-gamma-D-glutamyl-L-lysyl-D-alanyl-D-alanine + UDP (R05662, EC 2.4.1.227). Catalysed by UDP-N-acetylglucosamine--N-acetylmuramyl-(pentapeptide) pyrophosphoryl-undecaprenol N-acetylglucosamine transferase: NMP03_00675.
XTP <=> Xanthosine 5'-phosphate. XTP + H2O <=> Xanthosine 5'-phosphate + Diphosphate (R02720, EC 3.6.1.66). Catalysed by XTP/dITP diphosphohydrolase: rdgB.
5-Hydroxyindoleacetaldehyde <=> Serotonin. Serotonin + H2O + Oxygen <=> 5-Hydroxyindoleacetaldehyde + Ammonia + Hydrogen peroxide (R02908, EC 1.4.3.4). Catalysed by monoamine oxidase: NMP03_03745.
Pantetheine <=> Pantetheine 4'-phosphate. ATP + Pantetheine <=> ADP + Pantetheine 4'-phosphate (R02971, EC 2.7.1.33). Catalysed by type III pantothenate kinase: NMP03_03505.
3-Mercaptolactate <=> Mercaptopyruvate. 3-Mercaptolactate + NAD+ <=> Mercaptopyruvate + NADH + H+ (R03104, EC 1.1.1.27). Catalysed by L-lactate dehydrogenase: NMP03_04200.
UDP-N-acetylmuramoyl-L-alanine <=> UDP-N-acetylmuramate. ATP + UDP-N-acetylmuramate + L-Alanine <=> ADP + Orthophosphate + UDP-N-acetylmuramoyl-L-alanine (R03193, EC 6.3.2.8). Catalysed by UDP-N-acetylmuramate--alanine ligase: murC (NMP03_00680).
4-Trimethylammoniobutanal <=> 4-Trimethylammoniobutanoate. 4-Trimethylammoniobutanal + NAD+ + H2O <=> 4-Trimethylammoniobutanoate + NADH + H+ (R03283, EC 1.2.1.3). Catalysed by aldehyde dehydrogenase (NAD+): NMP03_09505.
3'-AMP <=> Adenosine. 3'-AMP + H2O <=> Adenosine + Orthophosphate (R01562, EC 3.1.3.6). Catalysed by 5'/3'-nucleotidase: surE.
3'-UMP <=> Uridine. 3'-UMP + H2O <=> Uridine + Orthophosphate (R01877, EC 3.1.3.6). Catalysed by 5'/3'-nucleotidase: surE.
Carbamate <=> Carbamoyl phosphate. ATP + Carbamate <=> ADP + Carbamoyl phosphate (R01395, EC 6.3.5.5). Catalysed by carbamoyl-phosphate synthase large subunit: carB; carbamoyl-phosphate synthase small subunit: NMP03_03580.
D-Allose 6-phosphate <=> D-Allulose 6-phosphate (R09030, EC 5.3.1.6). Catalysed by ribose 5-phosphate isomerase B: rpiB.
L-Selenocysteine <=> L-Alanine + Hydrogen selenide. L-Selenocysteine + Reduced acceptor <=> Hydrogen selenide + L-Alanine + Acceptor (R03599, EC 4.4.1.16). Catalysed by cysteine desulfurase / selenocysteine lyase: NMP03_00050.
Aminoacetone <=> Methylglyoxal. Aminoacetone + H2O + Oxygen <=> Methylglyoxal + Ammonia + Hydrogen peroxide (R02529, EC 1.4.3.4). Catalysed by monoamine oxidase: NMP03_03745.
Phylloquinone <=> Phylloquinol. Phylloquinone + NADH + H+ <=> Phylloquinol + NAD+ (R03816, EC 1.6.5.2). Catalysed by NAD(P)H dehydrogenase (quinone): wrbA.
Glutaminyl-tRNA <=> L-Glutamyl-tRNA(Gln). Glutaminyl-tRNA + L-Glutamate + Orthophosphate + ADP <=> L-Glutamyl-tRNA(Gln) + L-Glutamine + ATP + H2O (R03905, EC 6.3.5.7). Catalysed by aspartyl-tRNA(Asn)/glutamyl-tRNA(Gln) amidotransferase subunit A: gatA (NMP03_02925); aspartyl-tRNA(Asn)/glutamyl-tRNA(Gln) amidotransferase subunit B: gatB (NMP03_02930); aspartyl-tRNA(Asn)/glutamyl-tRNA(Gln) amidotransferase subunit C: gatC (NMP03_02920).
3'-CMP <=> Cytidine. 3'-CMP + H2O <=> Cytidine + Orthophosphate (R02370, EC 3.1.3.6). Catalysed by 5'/3'-nucleotidase: surE.
3-Hydroxyisovaleryl-CoA <=> 3-Methylcrotonyl-CoA. 3-Hydroxyisovaleryl-CoA <=> 3-Methylcrotonyl-CoA + H2O (R04137, EC 4.2.1.17). Catalysed by enoyl-CoA hydratase: NMP03_08085.
(2S,3S)-3-Hydroxy-2-methylbutanoyl-CoA <=> 2-Methylbut-2-enoyl-CoA. (2S,3S)-3-Hydroxy-2-methylbutanoyl-CoA <=> 2-Methylbut-2-enoyl-CoA + H2O (R04204, EC 4.2.1.17). Catalysed by enoyl-CoA hydratase: NMP03_08085.
2-Methylbut-2-enoyl-CoA <=> (S)-2-Methylbutanoyl-CoA. (S)-2-Methylbutanoyl-CoA + Acceptor <=> 2-Methylbut-2-enoyl-CoA + Reduced acceptor (R03172, EC 1.3.8.7). Catalysed by acyl-CoA dehydrogenase: NMP03_04840, NMP03_04880.
Phenylpropanoate <=> cis-3-(Carboxy-ethyl)-3,5-cyclo-hexadiene-1,2-diol. Phenylpropanoate + Oxygen + NADH + H+ <=> cis-3-(Carboxy-ethyl)-3,5-cyclo-hexadiene-1,2-diol + NAD+ (R06782, EC 1.14.12.19). Catalysed by 3-phenylpropionate/trans-cinnamate dioxygenase ferredoxin reductase component: NMP03_12425.
5-Hydroxyindoleacetaldehyde <=> 5-Hydroxyindoleacetate. 5-Hydroxyindoleacetaldehyde + NAD+ + H2O <=> 5-Hydroxyindoleacetate + H+ + NADH (R04903, EC 1.2.1.3). Catalysed by aldehyde dehydrogenase (NAD+): NMP03_09505.
5-Hydroxykynurenamine <=> 4,6-Dihydroxyquinoline. 5-Hydroxykynurenamine + H2O + Oxygen <=> 4,6-Dihydroxyquinoline + Ammonia + Hydrogen peroxide + H2O (R04908, EC 1.4.3.4). Catalysed by monoamine oxidase: NMP03_03745.
5-Hydroxykynurenamine <=> 5-Hydroxykynurenine. 5-Hydroxykynurenamine + CO2 <=> 5-Hydroxykynurenine (R04909, EC 4.1.1.28). Catalysed by aromatic-L-amino-acid/L-tryptophan decarboxylase: NMP03_14160.
L-Selenocystathionine <=> Selenohomocysteine. L-Selenocystathionine + H2O <=> Selenohomocysteine + Ammonia + Pyruvate (R04941, EC 4.4.1.13). Catalysed by cysteine-S-conjugate beta-lyase: metC.
Selenohomocysteine <=> L-Selenomethionine. Selenohomocysteine + 5-Methyltetrahydropteroyltri-L-glutamate <=> L-Selenomethionine + Tetrahydropteroyltri-L-glutamate (R09365, EC 2.1.1.13, 2.1.1.14). Catalysed by 5-methyltetrahydrofolate--homocysteine methyltransferase: NMP03_06745, NMP03_06750; 5-methyltetrahydropteroyltriglutamate--homocysteine methyltransferase: NMP03_05565.
L-Selenomethionine <=> Selenomethionyl-tRNA(Met). ATP + L-Selenomethionine + tRNA(Met) <=> AMP + Diphosphate + Selenomethionyl-tRNA(Met) (R04773, EC 6.1.1.10). Catalysed by methionyl-tRNA synthetase: metG (NMP03_04345).
Guanosine 3'-phosphate <=> Guanosine. Guanosine 3'-phosphate + H2O <=> Guanosine + Orthophosphate (R02148, EC 3.1.3.6). Catalysed by 5'/3'-nucleotidase: surE.
trans-3-Chloroacrylic acid <=> trans-3-Chloroallyl aldehyde. trans-3-Chloroallyl aldehyde + H2O <=> trans-3-Chloroacrylic acid + 2 H+ (R05237, EC 1.2.1.3). Catalysed by aldehyde dehydrogenase (NAD+): NMP03_09505.
trans-3-Chloroallyl aldehyde <=> trans-3-Chloro-2-propene-1-ol. trans-3-Chloro-2-propene-1-ol + NAD+ <=> trans-3-Chloroallyl aldehyde + NADH + H+ (R05233, EC 1.1.1.1). Catalysed by S-(hydroxymethyl)glutathione dehydrogenase / alcohol dehydrogenase: NMP03_04875, NMP03_05920.
cis-3-Chloroacrylic acid <=> cis-3-Chloroallyl aldehyde. cis-3-Chloroallyl aldehyde + H2O <=> cis-3-Chloroacrylic acid + 2 H+ (R05238, EC 1.2.1.3). Catalysed by aldehyde dehydrogenase (NAD+): NMP03_09505.
cis-3-Chloroallyl aldehyde <=> cis-3-Chloro-2-propene-1-ol. cis-3-Chloro-2-propene-1-ol + NAD+ <=> cis-3-Chloroallyl aldehyde + NADH + H+ (R05234, EC 1.1.1.1). Catalysed by S-(hydroxymethyl)glutathione dehydrogenase / alcohol dehydrogenase: NMP03_04875, NMP03_05920.
Chloroacetic acid <=> Chloroacetaldehyde. Chloroacetaldehyde + NAD+ + H2O <=> Chloroacetic acid + NADH + H+ (R05286, EC 1.2.1.3). Catalysed by aldehyde dehydrogenase (NAD+): NMP03_09505.
Adipyl-CoA <=> 5-Carboxy-2-pentenoyl-CoA. Adipyl-CoA + FAD <=> 5-Carboxy-2-pentenoyl-CoA + FADH2 (R06943, EC 1.3.99.-). Catalysed by acyl-CoA dehydrogenase: NMP03_06815.
cis-2-Chloro-4-carboxymethylenebut-2-en-1,4-olide <=> 2-Chloromaleylacetate. cis-2-Chloro-4-carboxymethylenebut-2-en-1,4-olide + H2O <=> 2-Chloromaleylacetate (R05511, EC 3.1.1.45). Catalysed by carboxymethylenebutenolidase: NMP03_01235, NMP03_12115.
L-Allothreonine <=> Glycine. L-Allothreonine <=> Glycine + Acetaldehyde (R06171, EC 4.1.2.48). Catalysed by threonine aldolase: NMP03_10220.
4-Fluoromuconolactone <=> 2-Maleylacetate. 4-Fluoromuconolactone + H2O <=> 2-Maleylacetate + Hydrofluoric acid (R08121, EC 3.1.1.45). Catalysed by carboxymethylenebutenolidase: NMP03_01235, NMP03_12115.
Chlorophyll b <=> Chlorophyllide b. Chlorophyllide b + Phytyl diphosphate <=> Chlorophyll b + Diphosphate (R09067, EC 2.5.1.62). Catalysed by chlorophyll/bacteriochlorophyll a synthase: chlG.
Linamarin <=> Acetone cyanohydrin. Linamarin + H2O <=> Acetone cyanohydrin + beta-D-Glucose (R10040, EC 3.2.1.21). Catalysed by beta-glucosidase: NMP03_03340, NMP03_03785, NMP03_08180.
(S)-2-Aminobutanoate <=> 2-Oxobutanoate. (S)-2-Aminobutanoate + 2-Oxoglutarate <=> 2-Oxobutanoate + L-Glutamate (R10991, EC 2.6.1.42). Catalysed by branched-chain amino acid aminotransferase: NMP03_07175.
(S)-2-Aminobutanoate <=> gamma-L-Glutamyl-L-2-aminobutyrate. ATP + L-Glutamate + (S)-2-Aminobutanoate <=> ADP + Orthophosphate + gamma-L-Glutamyl-L-2-aminobutyrate (R10993, EC 6.3.2.2). Catalysed by glutamate---cysteine ligase: NMP03_13155.
gamma-L-Glutamyl-L-2-aminobutyrate <=> Ophthalmate. ATP + gamma-L-Glutamyl-L-2-aminobutyrate + Glycine <=> ADP + Orthophosphate + Ophthalmate (R10994, EC 6.3.2.3). Catalysed by glutathione synthase: gshB.
Acyl-[acyl-carrier protein] <=> Acyl phosphate. Acyl-[acyl-carrier protein] + Orthophosphate <=> Acyl phosphate + Acyl-carrier protein (R12240, EC 2.3.1.274). Catalysed by phosphate acyltransferase: plsX (NMP03_12320).
Daidzin <=> Daidzein. Daidzin + H2O <=> Daidzein + beta-D-Glucose (R13051, EC 3.2.1.21). Catalysed by beta-glucosidase: NMP03_03340, NMP03_03785, NMP03_08180.
Acyl-[acyl-carrier protein] + Malonyl-[acyl-carrier protein] <=> 3-Oxoacyl-[acyl-carrier protein] + CO2 + Acyl-carrier protein (R02768, EC 2.3.1.179). Catalysed by 3-oxoacyl-[acyl-carrier-protein] synthase II: fabF.

## Other genes on the map
ccoN (NMP03_07640): cytochrome-c oxidase, cbb3-type subunit I [K00404; EC 7.1.1.9]
ccoO (NMP03_07635): cytochrome-c oxidase, cbb3-type subunit II [K00405]
ccoP (NMP03_07625): cytochrome-c oxidase, cbb3-type subunit III [K00406]
NMP03_07630: cbb3-type cytochrome c oxidase subunit 3 [K00407]
petA (NMP03_00210): ubiquinol-cytochrome c reductase iron-sulfur subunit [K00411; EC 7.1.1.8]
NMP03_00215: cytochrome b N-terminal domain-containing protein [K00412]
NMP03_00220: cytochrome c1 [K00413]
NMP03_07805: acyl-CoA desaturase [K00507; EC 1.14.19.1]
NMP03_00745: F0F1 ATP synthase subunit A [K02108]
NMP03_00750: F0F1 ATP synthase subunit C [K02110]
atpA (NMP03_10695): F0F1 ATP synthase subunit alpha [K02111; EC 7.1.2.2, 7.2.2.1]
atpD (NMP03_10710): F0F1 ATP synthase subunit beta [K02112; EC 7.1.2.2, 7.2.2.1]
NMP03_10690: F0F1 ATP synthase subunit delta [K02113]
NMP03_10715: ATP synthase F1 subunit epsilon [K02114]
NMP03_10700: F0F1 ATP synthase subunit gamma [K02115]
NMP03_10330: cytochrome c oxidase assembly protein [K02258]
ctaD (NMP03_10315): cytochrome c oxidase subunit I [K02274; EC 7.1.1.9]
NMP03_10335: cytochrome c oxidase subunit 3 [K02276; EC 7.1.1.9]
mtgA (NMP03_05455): monofunctional biosynthetic peptidoglycan transglycosylase [K03814; EC 2.4.99.28]
NMP03_05490: NAD(P)/FAD-dependent oxidoreductase [K03885; EC 1.6.5.9]
NMP03_09835: transglycosylase domain-containing protein [K05366; EC 2.4.99.28, 3.4.16.4]
mrdA (NMP03_03940): penicillin-binding protein 2 [K05515; EC 3.4.16.4]
NMP03_04330: D-alanyl-D-alanine carboxypeptidase [K07258; EC 3.4.16.4]
NMP03_02560: c-type cytochrome [K08738]
NMP03_11450: cytochrome c family protein [K08738]
NMP03_12850: c-type cytochrome [K08738]

## Modules complete in this genome
Valine/isoleucine biosynthesis, pyruvate => valine / 2-oxobutanoate => isoleucine (M00019)
Serine biosynthesis, glycerate-3P => serine (M00020)
Cysteine biosynthesis, serine => cysteine (M00021)
Shikimate pathway, phosphoenolpyruvate + erythrose-4P => chorismate (M00022)
Tryptophan biosynthesis, chorismate => tryptophan (M00023)
Ornithine biosynthesis, glutamate => ornithine (M00028)
De novo purine biosynthesis, PRPP + glutamine => IMP (M00048)
Adenine ribonucleotide biosynthesis, IMP => ADP,ATP (M00049)
Guanine ribonucleotide biosynthesis, IMP => GDP,GTP (M00050)
Pyrimidine ribonucleotide biosynthesis, UMP => UDP/UTP,CDP/CTP (M00052)
Cytochrome c oxidase, cbb3-type (M00156)
Deoxyribonucleotide biosynthesis, ADP/GDP/CDP/UDP => dATP/dGTP/dCTP/dUTP (M00053)
beta-Oxidation, acyl-CoA synthesis (M00086)
Glucuronate degradation, glucuronate => pyruvate + glyceraldehyde-3P (M00061)
C1-unit interconversion, prokaryotes (M00140)
NADH:quinone oxidoreductase, prokaryotes (M00144)
Succinate dehydrogenase, prokaryotes (M00149)
Citrate cycle, first carbon oxidation, oxaloacetate => 2-oxoglutarate (M00010)
Citrate cycle, second carbon oxidation, 2-oxoglutarate => oxaloacetate (M00011)
Glyoxylate cycle (M00012)
Glycolysis, core module involving three-carbon compounds (M00002)
Gluconeogenesis, oxaloacetate => fructose-6P (M00003)
PRPP biosynthesis, ribose-5P => PRPP (M00005)
NAD biosynthesis, aspartate => quinolinate => NAD (M00115)
Glutathione biosynthesis, glutamate => glutathione (M00118)
Pentose phosphate pathway, non-oxidative phase, fructose-6P => ribose-5P (M00007)
Entner-Doudoroff pathway, glucose-6P => glyceraldehyde-3P + pyruvate (M00008)
Citrate cycle (TCA cycle, Krebs cycle) (M00009)
Proline biosynthesis, glutamate => proline (M00015)
Threonine biosynthesis, aspartate => homoserine => threonine (M00018)
Coenzyme A biosynthesis, pantothenate => CoA (M00120)
Biotin biosynthesis, pimeloyl-ACP/CoA => biotin (M00123)
Lycopene biosynthesis, geranylgeranyl-PP => lycopene (M00097)
Propanoyl-CoA metabolism, propanoyl-CoA => succinyl-CoA (M00741)
Cytochrome bc1 complex respiratory unit (M00151)
Glycine cleavage system (M00621)
Assimilatory nitrate reduction, nitrate => ammonia (M00531)
Isoleucine biosynthesis, threonine => 2-oxobutanoate => isoleucine (M00570)
Leucine biosynthesis, 2-oxoisovalerate => 2-oxoisocaproate (M00432)
Fatty acid biosynthesis, initiation (M00082)
Fatty acid biosynthesis, elongation (M00083)
CAM (Crassulacean acid metabolism), dark (M00168)
Pyruvate oxidation, pyruvate => acetyl-CoA (M00307)
beta-Oxidation (M00087)
CAM (Crassulacean acid metabolism), light (M00169)
Arginine biosynthesis, ornithine => arginine (M00844)
dTDP-L-Rha biosynthesis, Glc-1P => dTDP-L-Rha (M00793)
Lipoic acid biosynthesis, plants and bacteria, octanoyl-ACP => dihydrolipoyl-E2/H (M00881)
Molybdenum cofactor biosynthesis, GTP => molybdenum cofactor (M00880)
Pyrimidine deoxyribonucleotide biosynthesis, UDP => dTTP (M00938)
Proline degradation, proline => glutamate (M00970)
UDP-GlcNAc biosynthesis, prokaryotes, Fru-6P => UDP-GlcNAc (M00909)
Adenine ribonucleotide degradation, AMP => Urate (M00958)
UDP-MurNAc biosynthesis, Fru-6P => UDP-MurNAc (M00995)
PreQ1 biosynthesis, GTP => 7-Aminomethyl-7-deazaguanine (M00988)
Spirilloxanthin biosynthesis, bacteria, lycopene => spirilloxanthin (M01039)
UDP-GlcA/GalA biosynthesis, UDP-Glc => UDP-GlcA => UDP-GalA (M00999)
UDP-ManNAcA biosynthesis, UDP-GlcNAc => UDP-ManNAcA (M01014)
GDP-Man biosynthesis, Fru-6P => GDP-Man (M01000)
GDP-6-deoxy-Tal biosynthesis, GDP-Man => GDP-6-deoxy-Tal (M01019)
